A KEGG organism pathway
Organism: Thermococcus gorgonarius (Prokaryotes > Archaea > Methanobacteriota > Thermococcus)
The steps and any description are KEGG's general ones. This genome's genes are matched to them by orthology.

Reaction sequence 1 (genes listed for only part of it)
1. Sulfate => Adenylyl sulfate. ATP + Sulfate <=> Diphosphate + Adenylyl sulfate (R00529, EC 2.7.7.4). Catalysed by sulfate adenylyltransferase: A3K92_07280.
2. Adenylyl sulfate => 3'-Phosphoadenylyl sulfate. ATP + Adenylyl sulfate <=> ADP + 3'-Phosphoadenylyl sulfate (R00509, EC 2.7.1.25). Catalysed by adenylylsulfate kinase: A3K92_07295.
3. 3'-Phosphoadenylyl sulfate => Sulfite. Thioredoxin + 3'-Phosphoadenylyl sulfate <=> Thioredoxin disulfide + Sulfite + Adenosine 3',5'-bisphosphate (R02021, EC 1.8.4.8). Catalysed by phosphoadenosine phosphosulfate reductase: A3K92_06755.
4. Sulfite => Hydrogen sulfide. Reaction R00858 or R00859. No gene is listed for this step.

Further reactions
- Links Hydrogen sulfide and Sulfur. Hydrogen sulfide + NAD+ <=> Sulfur + NADH + H+ (R10419, EC 1.8.1.18). Catalysed by CoA-dependent NAD(P)H sulfur oxidoreductase: A3K92_02810.
- Links Hydrogen sulfide and Sulfur. Hydrogen sulfide + NADP+ <=> Sulfur + NADPH + H+ (R10438, EC 1.8.1.18). Catalysed by CoA-dependent NAD(P)H sulfur oxidoreductase: A3K92_02810.

Name of this pathway: Sulfur cycle - Thermococcus gorgonarius
KEGG pathway tgg01320
Class: Pathway map

Modules complete in this genome
- Sulfur reduction, sulfur => sulfide (M00986)
